A KEGG organism pathway
Organism: Streptomyces sp. CNQ-509 (Prokaryotes > Bacteria > Actinomycetota > Streptomyces)
Projected from a reference pathway through KEGG orthologs, so not all of it need apply to this organism.

[Reactions]
* Cephalosporin C => Deacetylcephalosporin C. Cephalosporin C + H2O <=> Deacetylcephalosporin C + Acetate (R03062, EC 3.1.1.41). Catalysed by cephalosporin-C deacetylase: AA958_28220, AA958_33885.
* Cephalosporin C => (7R)-7-(5-Carboxy-5-oxopentanoyl)aminocephalosporinate. Cephalosporin C + H2O + Oxygen <=> (7R)-7-(5-Carboxy-5-oxopentanoyl)aminocephalosporinate + Ammonia + Hydrogen peroxide (R07400, EC 1.4.3.3). Catalysed by D-amino-acid oxidase: AA958_32085.
* Penicillin => 6-Aminopenicillanate. Penicillin + H2O <=> Carboxylate + 6-Aminopenicillanate (R02170, EC 3.5.1.11). Catalysed by penicillin G amidase: AA958_12360, AA958_33575.
* Penicillin => Penicilloic acid. Penicillin + H2O <=> Penicilloic acid (R06363, EC 3.5.2.6). Catalysed by beta-lactamase class A: AA958_01360, AA958_15980.

The pathway described above: Penicillin and cephalosporin biosynthesis - Streptomyces sp. CNQ-509
KEGG pathway strc00311
Class: Metabolism > Biosynthesis of other secondary metabolites
